AGORA2 Streptococcus pneumoniae GA19690: Methionine and cysteine metabolism
Organism: Streptococcus pneumoniae GA19690
20 reactions and 23 genes.

reaction | equation | compartment | EC | gene rule | PMID
5MTHCYST: Methyltransferase | 5 Methyltetrahydropteroyltri L glutamate + S-Adenosyl-L-homocysteine + proton <=> S-Adenosyl-L-methionine + Tetrahydropteroyltri L glutamate | cytosol | 2.1.1.- | SPAR59_RS05580 | -
AHCYSNS_r: S-adenosylhomocysteine nucleosidase reversible | S-Adenosyl-L-homocysteine + Water <=> Adenine + S-Ribosyl-L-homocysteine | cytosol | 3.2.2.9 | SPAR59_RS08145 and SPAR59_RS08145 | -
RHCCE: S-ribosylhomocysteine cleavage enzyme | S-Ribosyl-L-homocysteine => 4,5-dihydroxy-2,3-pentanedione + L-homocysteine | cytosol | 4.4.1.21 | SPAR59_RS04645 | -
AHSERL3: O-Acetyl-L-homoserine acetate-lyase | O-Acetyl-L-homoserine + Reduced thioredoxin + thiosulfate(2-) <=> Acetate + proton + L-homocysteine + Sulfite + Oxidized thioredoxin | cytosol | 2.5.1.49 | SPAR59_RS09160 or SPAR59_RS14255 | -
CYSS3r: cysteine synthase (Thiosulfate) | O-Acetyl-L-serine + Reduced thioredoxin + thiosulfate(2-) <=> Acetate + L-cysteine + proton + Sulfite + Oxidized thioredoxin | cytosol | 2.5.1.47 | SPAR59_RS07250 | -
CYSDS: Cysteine Desulfhydrase | L-cysteine + Water => Hydrogen sulfide + Ammonium + Pyruvate | cytosol | 4.4.1.1 | SPAR59_RS05955 | -
AHSERL2: O-acetylhomoserine (thiol)-lyase | O-Acetyl-L-homoserine + Hydrogen sulfide => Acetate + proton + L-homocysteine | cytosol | 2.5.1.49 | 760800.3.1258.peg or 760800.3.1259.peg | -
CYSTS: Cystathionine Beta-Synthase | L-homocysteine + L-serine => L-cystathionine + Water | cytosol | 4.2.1.22 | 760800.3.862_5.peg | -
CYSTL: cystathionine b-lyase | L-cystathionine + Water => L-homocysteine + Ammonium + Pyruvate | cytosol | 4.4.1.8 | 760800.3.1533_18.peg or 760800.3.600_18.peg | -
MTHPTGHM: 5 methyltetrahydropteroyltriglutamate homocysteine S methyltransferase | 5 Methyltetrahydropteroyltri L glutamate + L-homocysteine => L-methionine + Tetrahydropteroyltri L glutamate | cytosol | 2.1.1.14 | 760800.3.515_18.peg | -
METAT: Methionine Adenosyltransferase | ATP + Water + L-methionine => S-Adenosyl-L-methionine + hydrogenphosphate + Diphosphate | cytosol | 2.5.1.6 | SPAR59_RS06320 | -
METSOXR1r: L-methionine-S-oxide reductase, reversible | L-Methionine Sulfoxide + Reduced thioredoxin <=> Water + L-methionine + Oxidized thioredoxin | cytosol | 1.8.4.13, 1.8.4.14 | SPAR59_RS09685 or SPAR59_RS05890 | -
SHSL1r: O-succinylhomoserine lyase reversible | L-cysteine + O-Succinyl-L-homoserine <=> L-cystathionine + proton + Succinate | cytosol | 4.2.99.9 | SPAR59_RS10425 | -
CYSS: cysteine synthase | O-Acetyl-L-serine + Hydrogen sulfide => Acetate + L-cysteine + proton | cytosol | 2.5.1.47 | 760800.3.862_5.peg | -
METB1: O-Acetyl-L-homoserine succinate-lyase (adding cysteine) | O-Acetyl-L-homoserine + L-cysteine => Acetate + L-cystathionine + proton | cytosol | 2.5.1.48 | 760800.3.1534.peg | -
SHSL2: O-succinylhomoserine lyase (H2S), irreversible | Hydrogen sulfide + O-Succinyl-L-homoserine => proton + L-homocysteine + Succinate | cytosol | 4.2.99.9 | SPAR59_RS09160 or SPAR59_RS14255 | -
HSST: homoserine O-succinyltransferase | L-homoserine + Succinyl-CoA => Coenzyme A + O-Succinyl-L-homoserine | cytosol | 2.3.1.46 | 760800.3.1587.peg | -
SHSL4: O-succinylhomoserine lyase (elimination) | Water + O-Succinyl-L-homoserine => 2-Oxobutanoate + proton + Ammonium + Succinate | cytosol | - | SPAR59_RS10425 | -
SERATi: Serine acetyltransferase (EC 2.3.1.30) | Acetyl-CoA + L-serine => O-Acetyl-L-serine + Coenzyme A | cytosol | 2.3.1.30 | 760800.3.518_1.peg or 760800.3.752_3.peg | -
r0060: L-Serine Ammonia-Lyase Ec:4.3.1.17 | L-serine => Ammonium + Pyruvate | cytosol | 4.3.1.17 | SPAR59_RS03555 and SPAR59_RS03550 | -

Genes: SPAR59_RS05580, SPAR59_RS08145, 760800.3.1258.peg, 760800.3.1259.peg, SPAR59_RS09160, SPAR59_RS14255, SPAR59_RS05955, 760800.3.862_5.peg, SPAR59_RS07250, 760800.3.1533_18.peg, 760800.3.600_18.peg, 760800.3.1587.peg, SPAR59_RS06320, 760800.3.1534.peg, SPAR59_RS09685, SPAR59_RS05890, 760800.3.515_18.peg, SPAR59_RS04645, 760800.3.518_1.peg, 760800.3.752_3.peg, SPAR59_RS10425, SPAR59_RS03555, SPAR59_RS03550